One subsystem of FNEF8-bin_7 (celawson87/reverseEcology), a genome-scale metabolic model of an organism or community that the file does not name: 6 reactions and 10 genes.
The model file names no subsystems; reactions are grouped by the subsystem or pathway that their identifiers have in BiGG, VMH, KEGG or MetaCyc, so a group may be only a fragment of its pathway.

1. L-Tyrosine:2-oxoglutarate aminotransferase, EC 2.6.1.1, 2.6.1.5, 2.6.1.57
   2-Oxoglutarate + L-Tyrosine <-> L-Glutamate + p-hydroxyphenylpyruvate  (cytosol)
   Genes: (FNEF8-bin_7_CDS_2856 or FNEF8-bin_7_CDS_2792) or FNEF8-bin_7_CDS_3077

2. Chorismate hydroxymutase, EC 5.4.4.2, 5.4.99.6
   Chorismate <-> Isochorismate  (cytosol)
   Genes: (FNEF8-bin_7_CDS_3511 or FNEF8-bin_7_CDS_3670) or (FNEF8-bin_7_CDS_3511 or FNEF8-bin_7_CDS_3670) or (FNEF8-bin_7_CDS_3511 or FNEF8-bin_7_CDS_3670)

3. 2 succinyl 5 enolpyruvyl 6 hydroxy 3 cyclohexene 1 carboxylate synthase, EC 2.2.1.9
   2-Oxoglutarate + H+ + Isochorismate -> CO2 + 2-Succinyl-5-enolpyruvyl-6-hydroxy-3-cyclohexene-1-carboxylate  (cytosol)
   Genes: FNEF8-bin_7_CDS_3510 or FNEF8-bin_7_CDS_3669

4. 1R 6R 6 hydroxy 2 succinylcyclohexa 2 4 diene 1 carboxylate hydrolyase 2 succinylbenzoate forming, EC 4.2.1.113
   SHCHC -> H2O + Succinylbenzoate  (cytosol)
   Genes: FNEF8-bin_7_CDS_3509

5. O-Succinylbenzoate:CoA ligase (AMP-forming), EC 6.2.1.26
   ATP + CoA + Succinylbenzoate -> PPi + AMP + H+ + Succinylbenzoyl-CoA  (cytosol)
   Genes: FNEF8-bin_7_CDS_3507

6. 4 2 carboxyphenyl 4 oxobutanoyl CoA dehydratase cyclizing, EC 4.1.3.36
   H+ + Succinylbenzoyl-CoA -> H2O + 1,4-Dihydroxy-2-naphthoyl-CoA  (cytosol)
   Genes: FNEF8-bin_7_CDS_3508

Genes: FNEF8-bin_7_CDS_2856, FNEF8-bin_7_CDS_2792, FNEF8-bin_7_CDS_3077, FNEF8-bin_7_CDS_3510, FNEF8-bin_7_CDS_3669, FNEF8-bin_7_CDS_3508, FNEF8-bin_7_CDS_3507, FNEF8-bin_7_CDS_3511, FNEF8-bin_7_CDS_3670, FNEF8-bin_7_CDS_3509

Subsystem: Ubiquinone and other terpenoid-quinone biosynthesis